Valine, leucine and isoleucine degradation in an organism or community that the file does not name
Subsystem of bin21.fa_assembly.RAST.mdl (vicru93/Community-scale-metabolic-modelling-in-AD), a genome-scale metabolic model of an organism or community that the file does not name. It holds 10 reactions and 6 genes.
The model file names no subsystems; reactions are grouped by the subsystem or pathway that their identifiers have in BiGG, VMH, KEGG or MetaCyc, so a group may be only a fragment of its pathway.

1. 3-Methylbutanoyl-CoA:(acceptor) 2,3-oxidoreductase, EC 1.3.99.10, 1.3.8.4, 1.3.99.3
   FADH2 + Dimethylacryloyl-CoA → FAD + H+ + Isovaleryl-CoA  (cytosol)
   Genes: bin21.fa_assembly.RAST.CDS.502 and bin21.fa_assembly.RAST.CDS.502_mRNA

2. acetyl-CoA:propanoyl-CoA 2-C-acetyltransferase, EC 2.3.1.9, 2.3.1.16
   Acetyl-CoA + Propionyl-CoA ⇌ CoA + 2-Methylacetoacetyl-CoA  (cytosol)
   Genes: bin21.fa_assembly.RAST.CDS.602 and bin21.fa_assembly.RAST.CDS.1243

3. L-Valine:NAD+ oxidoreductase(deaminating), EC 1.4.1.-, 1.4.1.9, 1.4.1.23
   NADH + NH3 + H+ + 3-Methyl-2-oxobutanoate → H2O + NAD + L-Valine  (cytosol)

4. L-leucine:NAD+ oxidoreductase(deaminating), EC 1.4.1.9
   NADH + NH3 + H+ + 4MOP → H2O + NAD + L-Leucine  (cytosol)

5. rxn07431, EC 1.2.4.4
   Lipoamide + 2-Methyl-1-hydroxypropyl-TPP ⇌ TPP + S-(2-Methylpropionyl)-dihydrolipoamide  (cytosol)
   Genes: bin21.fa_assembly.RAST.CDS.1977 and bin21.fa_assembly.RAST.CDS.1977_mRNA

6. rxn07434, EC 1.2.4.4
   TPP + H+ + 3MOP → CO2 + 2-Methyl-1-hydroxybutyl-TPP  (cytosol)
   Genes: bin21.fa_assembly.RAST.CDS.1977 and bin21.fa_assembly.RAST.CDS.1977_mRNA

7. rxn07435, EC 1.2.4.4
   Lipoamide + 2-Methyl-1-hydroxybutyl-TPP ⇌ TPP + S-(2-Methylbutanoyl)-dihydrolipoamide-E  (cytosol)
   Genes: bin21.fa_assembly.RAST.CDS.1977 and bin21.fa_assembly.RAST.CDS.1977_mRNA

8. rxn07433, EC 1.2.4.4
   Lipoamide + 3-Methyl-1-hydroxybutyl-TPP ⇌ TPP + S-(3-Methylbutanoyl)-dihydrolipoamide-E  (cytosol)
   Genes: bin21.fa_assembly.RAST.CDS.1977 and bin21.fa_assembly.RAST.CDS.1977_mRNA

9. rxn07430, EC 1.2.4.4
   TPP + H+ + 3-Methyl-2-oxobutanoate → CO2 + 2-Methyl-1-hydroxypropyl-TPP  (cytosol)
   Genes: bin21.fa_assembly.RAST.CDS.1977 and bin21.fa_assembly.RAST.CDS.1977_mRNA

10. rxn07432, EC 1.2.4.4
   TPP + H+ + 4MOP → CO2 + 3-Methyl-1-hydroxybutyl-TPP  (cytosol)
   Genes: bin21.fa_assembly.RAST.CDS.1977 and bin21.fa_assembly.RAST.CDS.1977_mRNA

Genes: bin21.fa_assembly.RAST.CDS.1977, bin21.fa_assembly.RAST.CDS.1977_mRNA, bin21.fa_assembly.RAST.CDS.502, bin21.fa_assembly.RAST.CDS.502_mRNA, bin21.fa_assembly.RAST.CDS.602, bin21.fa_assembly.RAST.CDS.1243